iECNA114_1301 (pascalaldo/bigg_models_data): Alanine and Aspartate Metabolism
Organism: an organism or community that the file does not name
9 reactions and 12 genes.
The model file names no subsystems; reactions are grouped by the subsystem or pathway that their identifiers have in BiGG, VMH, KEGG or MetaCyc, so a group may be only a fragment of its pathway.

reaction | equation | compartment | EC | gene rule | PMID
ALAR: alanine racemase | L-Alanine <-> D-Alanine | cytosol | 5.1.1.1 | ECNA114_1328 or ECNA114_4213 | -
DAAD: D-Amino acid dehydrogenase | D-Alanine + FAD + H2O -> FADH2 + Ammonium + Pyruvate | cytosol | 1.4.99.1 | ECNA114_1327 | -
ALATA_L: L-alanine transaminase | 2-Oxoglutarate + L-Alanine <-> L-Glutamate + Pyruvate | cytosol | 2.6.1.2 | ECNA114_2380 or ECNA114_2461 | -
ASPTA: aspartate transaminase | 2-Oxoglutarate + L-Aspartate <-> L-Glutamate + Oxaloacetate | cytosol | 2.6.1.1 | ECNA114_1014 | -
ASNNpp: L-asparaginase | L-Asparagine + H2O -> L-Aspartate + Ammonium | periplasm | 3.5.1.1, 3.5.1.38, 3.5.5.4 | ECNA114_3008 | -
ASNN: L-asparaginase | L-Asparagine + H2O -> L-Aspartate + Ammonium | cytosol | 3.5.1.1, 3.5.1.38, 3.5.5.4 | ECNA114_1813 or ECNA114_0770 | -
ASNS1: asparagine synthase (glutamine-hydrolysing) | L-Aspartate + ATP + L-Glutamine + H2O -> AMP + L-Asparagine + L-Glutamate + H+ + Diphosphate | cytosol | 6.3.5.4 | ECNA114_0603 | -
ASNS2: asparagine synthetase | L-Aspartate + ATP + Ammonium -> AMP + L-Asparagine + H+ + Diphosphate | cytosol | 6.3.1.1, 6.3.5.4 | ECNA114_3893 | -
ASPT: L-aspartase | L-Aspartate -> Fumarate + Ammonium | cytosol | 4.3.1.1 | ECNA114_4357 | -

Genes: ECNA114_1328, ECNA114_4213, ECNA114_2380, ECNA114_2461, ECNA114_1813, ECNA114_0770, ECNA114_3008, ECNA114_0603, ECNA114_3893, ECNA114_4357, ECNA114_1014, ECNA114_1327